Lactobacillus ruminis DSM 20403 = NBRC 102161 (Tjmoutinho/Lactobacillus): Fatty acid biosynthesis
Organism: Ligilactobacillus ruminis DSM 20403 = NBRC 102161
18 reactions and 5 genes.
The model file names no subsystems; reactions are grouped by the subsystem or pathway that their identifiers have in BiGG, VMH, KEGG or MetaCyc, so a group may be only a fragment of its pathway.

1. Dodecanoyl-[acyl-carrier protein]:malonyl-CoA C-acyltransferase(decarboxylating, oxoacyl- and enoyl-reducing), EC 1.3.1.9, 2.3.1.86
   NADH + 2 H+ + (2E)-Dodecenoyl-[acp] → NAD + Dodecanoyl-ACP  (cytosol)
   Genes: 1423798_._5_._peg_._1453

2. dodecanoyl-[acyl-carrier-protein]:malonyl-[acyl-carrier-protein] C-acyltransferase (decarboxylating), EC 2.3.1.179, 2.3.1.180, 2.3.1.41
   Dodecanoyl-ACP + Malonyl-acyl-carrierprotein- → CO2 + 3-oxotetradecanoyl-acp + ACP  (cytosol)
   Genes: (1423798_._5_._peg_._1463 or 1423798_._5_._peg_._491) and 1423798_._5_._peg_._1459

3. [Acyl-carrier-protein] acetyltransferase
   CoA + H+ + hexadecanoyl-acp ⇌ Palmitoyl-CoA + ACP  (cytosol)
   Genes: 1423798_._5_._peg_._1461

4. Malonyl-CoA:[acyl-carrier-protein] S-malonyltransferase, EC 2.3.1.39, 2.3.1.85, 2.3.1.86
   H+ + Malonyl-CoA + ACP ⇌ CoA + Malonyl-acyl-carrierprotein-  (cytosol)
   Genes: 1423798_._5_._peg_._1461

5. butyryl-[acyl-carrier protein]:malonyl-[acyl-carrier-protein] C-acyltransferase (decarboxylating), EC 2.3.1.179, 2.3.1.180, 2.3.1.41
   Butyryl-ACP + Malonyl-acyl-carrierprotein- → CO2 + 3-Oxohexanoyl-[acp] + ACP  (cytosol)
   Genes: (1423798_._5_._peg_._1463 or 1423798_._5_._peg_._491) and 1423798_._5_._peg_._1459

6. acetyl-CoA:[acyl-carrier-protein] S-acetyltransferase, EC 2.3.1.179, 2.3.1.180, 2.3.1.38
   Acetyl-CoA + ACP ⇌ CoA + Acetyl-ACP  (cytosol)
   Genes: (1423798_._5_._peg_._1463 or 1423798_._5_._peg_._491) and 1423798_._5_._peg_._1459

7. Acyl-[acyl-carrier-protein]:malonyl-[acyl-carrier-protein] C-acyltransferase (decarboxylating), EC 2.3.1.179, 2.3.1.180, 2.3.1.41
   Malonyl-acyl-carrierprotein- + Acetyl-ACP → CO2 + Acetoacetyl-ACP + ACP  (cytosol)
   Genes: (1423798_._5_._peg_._1463 or 1423798_._5_._peg_._491) and 1423798_._5_._peg_._1459

8. hexanoyl-[acyl-carrier protein]:malonyl-[acyl-carrier-protein] C-acyltransferase (decarboxylating), EC 2.3.1.179, 2.3.1.180, 2.3.1.41
   H+ + Hexanoyl-ACP + Malonyl-acyl-carrierprotein- → CO2 + 3-oxooctanoyl-acp + ACP  (cytosol)
   Genes: (1423798_._5_._peg_._1463 or 1423798_._5_._peg_._491) and 1423798_._5_._peg_._1459

9. Decanoyl-[acyl-carrier protein]:malonyl-[acyl-carrier-protein] C-acyltransferase (decarboxylating), EC 2.3.1.179, 2.3.1.180, 2.3.1.41
   Decanoyl-ACP + Malonyl-acyl-carrierprotein- → CO2 + 3-oxododecanoyl-acp + ACP  (cytosol)
   Genes: (1423798_._5_._peg_._1463 or 1423798_._5_._peg_._491) and 1423798_._5_._peg_._1459

10. Tetradecanoyl-[acyl-carrier protein]:malonyl-[acyl-carrier-protein] C-acyltransferase (decarboxylating), EC 2.3.1.179, 2.3.1.180, 2.3.1.41
   Myristoyl-ACP + Malonyl-acyl-carrierprotein- → CO2 + 3-oxohexadecanoyl-acp + ACP  (cytosol)
   Genes: (1423798_._5_._peg_._1463 or 1423798_._5_._peg_._491) and 1423798_._5_._peg_._1459

11. Octanoyl-[acyl-carrier protein]:malonyl-[acyl-carrier-protein] C-acyltransferase (decarboxylating), EC 2.3.1.179, 2.3.1.180, 2.3.1.41
   Octanoyl-ACP + Malonyl-acyl-carrierprotein- → CO2 + 3-oxodecanoyl-acp + ACP  (cytosol)
   Genes: (1423798_._5_._peg_._1463 or 1423798_._5_._peg_._491) and 1423798_._5_._peg_._1459

12. Decanoyl-[acyl-carrier protein]:malonyl-CoA C-acyltransferase(decarboxylating, oxoacyl- and enoyl-reducing), EC 1.3.1.9, 2.3.1.86
   NADH + 2 H+ + (2E)-Decenoyl-[acp] → NAD + Decanoyl-ACP  (cytosol)
   Genes: 1423798_._5_._peg_._1453

13. Butyryl-[acyl-carrier protein]:malonyl-CoA C-acyltransferase(decarboxylating, oxoacyl- and enoyl-reducing), EC 1.3.1.9, 2.3.1.86
   NADH + 2 H+ + But-2-enoyl-[acyl-carrier protein] → NAD + Butyryl-ACP  (cytosol)
   Genes: 1423798_._5_._peg_._1453

14. rxn07579, EC 1.3.1.-, 1.3.1.9
   NADH + H+ + (2E)-Octadecenoyl-[acp] ⇌ NAD + Stearoyl-[acyl-carrier protein]  (cytosol)
   Genes: 1423798_._5_._peg_._1453

15. Octanoyl-[acyl-carrier protein]:malonyl-CoA C-acyltransferase(decarboxylating, oxoacyl- and enoyl-reducing), EC 1.3.1.9, 2.3.1.86
   NADH + H+ + (2E)-Octenoyl-[acp] → NAD + Octanoyl-ACP  (cytosol)
   Genes: 1423798_._5_._peg_._1453

16. Hexadecanoyl-[acyl-carrier protein]:malonyl-CoA C-acyltransferase(decarboxylating, oxoacyl- and enoyl-reducing), EC 1.3.1.9, 2.3.1.86
   NADH + H+ + (2E)-Hexadecenoyl-[acp] → NAD + hexadecanoyl-acp  (cytosol)
   Genes: 1423798_._5_._peg_._1453

17. Tetradecanoyl-[acyl-carrier protein]:malonyl-CoA C-acyltransferase(decarboxylating, oxoacyl- and enoyl-reducing), EC 1.3.1.9, 2.3.1.86
   NADH + 2 H+ + (2E)-Tetradecenoyl-[acp] → NAD + Myristoyl-ACP  (cytosol)
   Genes: 1423798_._5_._peg_._1453

18. Hexanoyl-[acyl-carrier protein]:malonyl-CoA C-acyltransferase(decarboxylating, oxoacyl- and enoyl-reducing), EC 1.3.1.9, 2.3.1.86
   NADH + H+ + (2E)-Hexenoyl-[acp] → NAD + Hexanoyl-ACP  (cytosol)
   Genes: 1423798_._5_._peg_._1453